L-asparagine degradation I in Faecalibacterium taiwanense
Subsystem of faecalibacterium_taiwanense (brovolia/bacmodel), a genome-scale metabolic model of Faecalibacterium taiwanense. It holds 4 reactions and 2 genes.

1. L-Glutamine amidohydrolase (rxn00189_c0), EC 3.5.1.38, 3.5.1.1
   H2O + L-Glutamine -> L-Glutamate + NH3  (cytosol)
   Genes: scaffold1_size448814_133 or scaffold4_size319973_175

2. L-Asparagine amidohydrolase (rxn00342_c0), EC 3.5.1.38, 3.5.1.1
   H2O + L-Asparagine -> NH3 + L-Aspartate  (cytosol)
   Genes: scaffold1_size448814_133 or scaffold4_size319973_175

3. L-Aspartate ammonia-lyase (rxn00347_c0), EC 3.5.1.38, 3.5.1.1
   L-Aspartate -> NH3 + Fumarate  (cytosol)
   Genes: scaffold1_size448814_133 or scaffold4_size319973_175

4. D-Glutamine amidohydrolase (rxn01153_c0), EC 3.5.1.38, 3.5.1.1
   H2O + D-Glutamine -> NH3 + D-Glutamate  (cytosol)
   Genes: scaffold1_size448814_133 or scaffold4_size319973_175

Genes: scaffold1_size448814_133, scaffold4_size319973_175